One subsystem of BC (cumbof/muODE), a genome-scale metabolic model of an organism or community that the file does not name: 4 reactions and 4 genes.

1. N2-Acetyl-L-ornithine:2-oxoglutarate aminotransferase, EC 2.6.1.11
   2-Oxoglutarate + N-Acetylornithine <=> L-Glutamate + 2-Acetamido-5-oxopentanoate  (cytosol)
   Genes: CP022412_2_1117

2. Acetyl-CoA:L-glutamate N-acetyltransferase, EC 2.3.1.1
   L-Glutamate + Acetyl-CoA => H+ + CoA + N-Acetyl-L-glutamate  (cytosol)
   Genes: CP022412_2_1085

3. ATP:N-acetyl-L-glutamate 5-phosphotransferase, EC 2.7.2.8
   ATP + N-Acetyl-L-glutamate <=> ADP + n-acetylglutamyl-phosphate  (cytosol)
   Genes: CP022412_2_899

4. N-acetyl-L-glutamate-5-semialdehyde:NADP+ 5-oxidoreductase (phosphrylating), EC 1.2.1.38
   Phosphate + NADP + 2-Acetamido-5-oxopentanoate <=> H+ + NADPH + n-acetylglutamyl-phosphate  (cytosol)
   Genes: CP022412_2_1118

Subsystem: L-ornithine biosynthesis I